One subsystem of MGYG000311145.gff (ParkinsonLab/ChickenGIT_modeling), a genome-scale metabolic model of an organism or community that the file does not name: 4 reactions and 4 genes.

reaction | equation | compartment | EC | gene rule | PMID
Phosphoenolpyruvate:UDP-N-acetyl-D-glucosamine 1-carboxyvinyl-transferase | Phosphoenolpyruvate + UDP-N-acetylglucosamine → Phosphate + UDP-N-acetylglucosamine enolpyruvate | cytosol | 2.5.1.7 | MGYG000311145_10_26026_27279 | -
D-AlanineD-Alanine ligase (ADP-forming) | ATP + 2 D-Alanine → ADP + Phosphate + H+ + Ala-Ala | cytosol | 6.3.2.4 | MGYG000311145_10_18646_19689 | -
UDP-N-acetylmuramoyl-L-alanyl-D-glutamate:(L)-meso-2,6-diaminoheptanedioate gamma-ligase (ADP-forming) | ATP + UDP-N-acetylmuramoyl-L-alanyl-D-glutamate + meso-2,6-Diaminopimelate → ADP + Phosphate + H+ + UDP-N-acetylmuramoyl-L-alanyl-D-gamma-glutamyl-meso-2-6-diaminopimelate | cytosol | 6.3.2.13 | MGYG000311145_10_20968_22341 | -
UDP-N-acetylmuramate:L-alanine ligase (ADP-forming) | ATP + L-Alanine + UDP-MurNAc → ADP + Phosphate + H+ + UDP-N-acetylmuramoyl-L-alanine | cytosol | 6.3.2.8 | MGYG000311145_10_14998_16212 | -

Subsystem: UDP-N-acetylmuramoyl-pentapeptide biosynthesis III (meso-diaminopimelate containing)